Inositol phosphate metabolism in Salmonella enterica subsp houtenae serovar 16 z4 z32 str RKS3027
Subsystem of AGORA2 Salmonella enterica subsp houtenae serovar 16 z4 z32 str RKS3027, a genome-scale metabolic model of Salmonella enterica subsp houtenae serovar 16 z4 z32 str RKS3027, version 2.01. It holds 3 reactions and 1 gene.

1. Myo-Inositol 1-Phosphatase, EC 3.1.3.25
   H2O + 1D-myo-inositol 1-phosphate(2-) => myo-inositol + phosphate  (cytosol)
   Genes: D088_RS1000000983400

2. Myo-Inositol 3-Phosphatase, EC 3.1.3.25
   H2O + 1D-myo-inositol 3-phosphate(2-) => myo-inositol + phosphate  (cytosol)
   Genes: D088_RS1000000983400

3. Myo-Inositol 4-Phosphatase, EC 3.1.3.25
   H2O + 1D-myo-inositol 4-phosphate(2-) => myo-inositol + phosphate  (cytosol)
   Genes: D088_RS1000000983400